Cardiolipin Biosynthesis CL(i-14:0/i-15:0/a-25:0/i-14:0) (SMP0062717, PW063672)

Organism: Homo sapiens
Category: Disease

Summary
Cardiolipin (CL) is an important component of the inner mitochondrial membrane where it constitutes about 20% of the total lipid composition. It is essential for the optimal function of numerous enzymes that are involved in mitochondrial energy metabolism. (Wikipedia) Cardiolipin biosynthesis occurs mainly in the mitochondria, but there also exists an alternative synthesis route for CDP-diacylglycerol that takes place in the endoplasmic reticulum. This second route may supplement this pathway. All membrane-localized enzymes are coloured dark green in the image. First, dihydroxyacetone phosphate (or glycerone phosphate) from glycolysis is used by the cytosolic enzyme glycerol-3-phosphate dehydrogenase [NAD(+)] to synthesize sn-glycerol 3-phosphate. Second, the mitochondrial outer membrane enzyme glycerol-3-phosphate acyltransferase esterifies an acyl-group to the sn-1 position of sn-glycerol 3-phosphate to form 1-acyl-sn-glycerol 3-phosphate (lysophosphatidic acid or LPA). Third, the enzyme 1-acyl-sn-glycerol-3-phosphate acyltransferase converts LPA into phosphatidic acid (PA or 1,2-diacyl-sn-glycerol 3-phosphate) by esterifying an acyl-group to the sn-2 position of the glycerol backbone. PA is then transferred to the inner mitochondrial membrane to continue cardiolipin synthesis. Fourth, magnesium-dependent phosphatidate cytidylyltransferase catalyzes the conversion of PA into CDP-diacylglycerol. Fifth, CDP-diacylglycerol--glycerol-3-phosphate 3-phosphatidyltransferase synthesizes phosphatidylglycerophosphate (PGP). Sixth, phosphatidylglycerophosphatase and protein-tyrosine phosphatase dephosphorylates PGP to form phosphatidylglycerol (PG). Last, cardiolipin synthase catalyzes the synthesis of cardiolipin by transferring a phosphatidyl group from a second CDP-diacylglycerol to PG. It requires a divalent metal cation cofactor. Newly synthesized cardiolipins undergo remodeling, a process carried out by the enzyme tafazzin. A mutated tafazzin gene disrupts this post-synthetic remodeling and causes Barth syndrome (BTHS), an X-linked human disease (PMID: 16973164). BTHS patients seem to lack acyl specificity and consequently, many potential cardiolipin species can exist (PMID: 16226238).

Steps
1. NADH + Dihydroxyacetone phosphate + Hydrogen Ion => NAD + Glycerol 3-phosphate; catalyst: Glycerol-3-phosphate dehydrogenase [NAD(+)], cytoplasmic (GPD1)
2. Isotetradecanoyl-CoA + Glycerol 3-phosphate => Coenzyme A + LPA(i-14:0/0:0); catalyst: Glycerol-3-phosphate acyltransferase 1, mitochondrial (GPAM)
3. LPA(i-14:0/0:0) + Isopentadecanoyl-CoA => Coenzyme A + PA(i-14:0/i-15:0); catalyst: 1-acyl-sn-glycerol-3-phosphate acyltransferase epsilon (AGPAT5)
4. Cytidine triphosphate + PA(i-14:0/i-15:0) => CDP-DG(i-14:0/i-15:0) + Pyrophosphate; catalyst: Phosphatidate cytidylyltransferase 2 (CDS2); EC 2.7.7.41
5. CDP-DG(i-14:0/i-15:0) + Glycerol 3-phosphate => PGP(i-14:0/i-15:0) + Cytidine monophosphate; catalyst: CDP-diacylglycerol--glycerol-3-phosphate 3-phosphatidyltransferase, mitochondrial (PGS1); EC 2.7.8.5
6. PGP(i-14:0/i-15:0) + Water => PG(i-14:0/i-15:0) + Phosphate; catalyst: Phosphatidylglycerophosphatase and protein-tyrosine phosphatase 1 (PTPMT1)
7. CDP-DG(a-25:0/i-14:0) + PG(i-14:0/i-15:0) => Cytidine monophosphate + CL(i-14:0/i-15:0/a-25:0/i-14:0); catalyst: Cardiolipin synthase (CRLS1)

Linked pathways
Glycolysis via Dihydroxyacetone phosphate

Proteins
Phosphatidate cytidylyltransferase 2 (CDS2, O95674); Cardiolipin synthase (CRLS1, Q9UJA2); CDP-diacylglycerol--glycerol-3-phosphate 3-phosphatidyltransferase, mitochondrial (PGS1, Q32NB8); Glycerol-3-phosphate acyltransferase 1, mitochondrial (GPAM, Q9HCL2); Glycerol-3-phosphate dehydrogenase [NAD(+)], cytoplasmic (GPD1, P21695); Phosphatidylglycerophosphatase and protein-tyrosine phosphatase 1 (PTPMT1, Q8WUK0); 1-acyl-sn-glycerol-3-phosphate acyltransferase epsilon (AGPAT5, Q9NUQ2)

Metabolites
CDP-DG(a-25:0/i-14:0); CDP-DG(i-14:0/i-15:0); CL(i-14:0/i-15:0/a-25:0/i-14:0); Coenzyme A; Cytidine monophosphate; Cytidine triphosphate; Dihydroxyacetone phosphate; Glycerol 3-phosphate; Hydrogen Ion; Isopentadecanoyl-CoA; Isotetradecanoyl-CoA; LPA(i-14:0/0:0); NAD; NADH; PA(i-14:0/i-15:0); PG(i-14:0/i-15:0); PGP(i-14:0/i-15:0); Phosphate; Pyrophosphate; Water

References
PMID 16678169, PMID 21173190, PMID 22409430, PMID 18238778, PMID 16460752, PMID 24549054, PMID 7772607, PMID 14702039, PMID 17974005